Carbon metabolism - Desulfovibrio piger
KEGG pathway dpg01200
Organism: Desulfovibrio piger (Prokaryotes > Bacteria > Thermodesulfobacteriota > Desulfovibrio)
Genes are placed on KEGG's reference pathway by orthology. The organism may not use every step.
Only part of this genome's gene assignments is listed here.
Class: Pathway map

Carbon metabolism is the most basic aspect of life. This map presents an overall view of central carbon metabolism, where the number of carbons is shown for each compound denoted by a circle, excluding a cofactor (CoA, CoM, THF, or THMPT) that is replaced by an asterisk. The map contains carbon utilization pathways of glycolysis (map00010), pentose phosphate pathway (map00030), and citrate cycle (map00020), and six known carbon fixation pathways (map00710 and map00720) as well as some pathways of methane metabolism (map00680). The six carbon fixation pathways are: (1) reductive pentose phosphate cycle (Calvin cycle) in plants and cyanobacteria that perform oxygenic photosynthesis, (2) reductive citrate cycle in photosynthetic green sulfur bacteria and some chemolithoautotrophs, (3) 3-hydroxypropionate bi-cycle in photosynthetic green nonsulfur bacteria, two variants of 4-hydroxybutyrate pathways in Crenarchaeota called (4) hydroxypropionate-hydroxybutyrate cycle and (5) dicarboxylate-hydroxybutyrate cycle, and (6) reductive acetyl-CoA pathway in methanogenic bacteria.

## Pyruvate oxidation, pyruvate => acetyl-CoA (module M00307, complete in this genome)
1. Pyruvate + Thiamin diphosphate => 2-(alpha-Hydroxyethyl)thiamine diphosphate. Reaction R00014.
2. 2-(alpha-Hydroxyethyl)thiamine diphosphate + Enzyme N6-(lipoyl)lysine => [Dihydrolipoyllysine-residue acetyltransferase] S-acetyldihydrolipoyllysine + Thiamin diphosphate. Reaction R03270.
3. [Dihydrolipoyllysine-residue acetyltransferase] S-acetyldihydrolipoyllysine => Acetyl-CoA + Enzyme N6-(dihydrolipoyl)lysine. Reaction R02569.
Alternative to steps 1-3: Pyruvate => Acetyl-CoA. Pyruvate + CoA + NAD+ <=> Acetyl-CoA + CO2 + NADH + H+ (R00209, EC 1.2.1.104). Catalysed by dihydrolipoyl dehydrogenase: DESPIGER_0511. Alternatively: 2 Reduced ferredoxin + Acetyl-CoA + CO2 + 2 H+ <=> 2 Oxidized ferredoxin + Pyruvate + CoA (R01196, EC 1.2.7.1, 1.2.7.11). Catalysed by 2-oxoglutarate/2-oxoacid ferredoxin oxidoreductase subunit alpha: DESPIGER_1178; 2-oxoglutarate/2-oxoacid ferredoxin oxidoreductase subunit beta: DESPIGER_1179, DESPIGER_2061; pyruvate-ferredoxin/flavodoxin oxidoreductase: DESPIGER_2114. Alternatively: Pyruvate + CoA + Oxidized flavodoxin <=> Acetyl-CoA + CO2 + Reduced flavodoxin (R10866, EC 1.2.8.1). Catalysed by pyruvate-ferredoxin/flavodoxin oxidoreductase: DESPIGER_2114.
4. Enzyme N6-(dihydrolipoyl)lysine => Enzyme N6-(lipoyl)lysine. Enzyme N6-(dihydrolipoyl)lysine + NAD+ <=> Enzyme N6-(lipoyl)lysine + NADH + H+ (R07618, EC 1.8.1.4). Catalysed by dihydrolipoyl dehydrogenase: DESPIGER_0511.

## Further reactions
Acetyl-CoA => Malonyl-CoA. ATP + Acetyl-CoA + HCO3- <=> ADP + Orthophosphate + Malonyl-CoA (R00742, EC 6.4.1.2). Catalysed by acetyl-CoA carboxylase carboxyl transferase subunit alpha: DESPIGER_2177.
Fumarate <=> (S)-Malate. (S)-Malate <=> Fumarate + H2O (R01082, EC 4.2.1.2). Catalysed by fumarate hydratase subunit alpha: DESPIGER_0271; fumarate hydratase subunit beta: DESPIGER_0272.
3-Phospho-D-glycerate <=> 3-Phospho-D-glyceroyl phosphate. ATP + 3-Phospho-D-glycerate <=> ADP + 3-Phospho-D-glyceroyl phosphate (R01512, EC 2.7.2.3). Catalysed by phosphoglycerate kinase: DESPIGER_2342.
D-Glyceraldehyde 3-phosphate + Glycerone phosphate <=> D-Fructose 1,6-bisphosphate. D-Fructose 1,6-bisphosphate <=> Glycerone phosphate + D-Glyceraldehyde 3-phosphate (R01068, EC 4.1.2.13). Catalysed by fructose-bisphosphate aldolase / 2-amino-3,7-dideoxy-D-threo-hept-6-ulosonate synthase: DESPIGER_2218.
Succinyl-CoA <=> 2-Oxoglutarate. 2 Reduced ferredoxin + Succinyl-CoA + CO2 + 2 H+ <=> 2 Oxidized ferredoxin + 2-Oxoglutarate + CoA (R01197, EC 1.2.7.11, 1.2.7.3). Catalysed by 2-oxoglutarate/2-oxoacid ferredoxin oxidoreductase subunit alpha: DESPIGER_1178; 2-oxoglutarate/2-oxoacid ferredoxin oxidoreductase subunit beta: DESPIGER_1179, DESPIGER_2061.
alpha-D-Glucose => alpha-D-Glucose 6-phosphate. ATP + alpha-D-Glucose <=> ADP + alpha-D-Glucose 6-phosphate (R01786, EC 2.7.1.2). Catalysed by glucokinase: DESPIGER_0852.
Hydrogen peroxide => Oxygen. 2 Hydrogen peroxide <=> Oxygen + 2 H2O (R00009, EC 1.11.1.6). Catalysed by catalase: DESPIGER_2581.
Hydroxypyruvate => D-Glycerate. D-Glycerate + NAD+ <=> Hydroxypyruvate + NADH + H+ (R01388, EC 1.1.1.29). Catalysed by glycerate dehydrogenase: DESPIGER_1468.
Glycine => Ammonia. Glycine + Tetrahydrofolate + NAD+ <=> 5,10-Methylenetetrahydrofolate + Ammonia + CO2 + NADH + H+ (R01221, EC 1.4.1.27). Catalysed by dihydrolipoyl dehydrogenase: DESPIGER_0511.
CO2 <=> Formylmethanofuran. Formylmethanofuran + 2 Oxidized ferredoxin + H2O <=> Methanofuran + 2 Reduced ferredoxin + CO2 + 2 H+ (R03015, EC 1.2.7.12). Catalysed by formylmethanofuran dehydrogenase subunit E: DESPIGER_0735.
Coenzyme M 7-mercaptoheptanoylthreonine-phosphate heterodisulfide => Coenzyme B + Coenzyme M. Coenzyme B + Coenzyme M + 2 Oxidized ferredoxin <=> Coenzyme M 7-mercaptoheptanoylthreonine-phosphate heterodisulfide + 2 Reduced ferredoxin + 2 H+ (R11931, EC 1.8.7.3). Catalysed by heterodisulfide reductase subunit C2: DESPIGER_1700.
Coenzyme M 7-mercaptoheptanoylthreonine-phosphate heterodisulfide => Coenzyme B + Coenzyme M. Coenzyme B + Coenzyme M + 2 Coenzyme F420 + 2 Reduced ferredoxin + 2 H+ <=> Coenzyme M 7-mercaptoheptanoylthreonine-phosphate heterodisulfide + 2 Reduced coenzyme F420 + 2 Oxidized ferredoxin (R11928, EC 1.8.98.4). Catalysed by heterodisulfide reductase subunit C2: DESPIGER_1700.
Coenzyme M 7-mercaptoheptanoylthreonine-phosphate heterodisulfide => Coenzyme B + Coenzyme M. Coenzyme B + Coenzyme M + 2 Reduced ferredoxin + 2 H+ <=> Coenzyme M 7-mercaptoheptanoylthreonine-phosphate heterodisulfide + 2 Oxidized ferredoxin + 2 Hydrogen (R11943, EC 1.8.98.5). Catalysed by heterodisulfide reductase subunit C2: DESPIGER_1700.
Coenzyme M 7-mercaptoheptanoylthreonine-phosphate heterodisulfide => Coenzyme B + Coenzyme M. Coenzyme B + Coenzyme M + 2 Reduced ferredoxin + 2 CO2 + 2 H+ <=> Coenzyme M 7-mercaptoheptanoylthreonine-phosphate heterodisulfide + 2 Oxidized ferredoxin + 2 Formate (R11944, EC 1.8.98.6). Catalysed by heterodisulfide reductase subunit C2: DESPIGER_1700.
(S)-Malate <=> Pyruvate + CO2. (S)-Malate + NADP+ <=> Pyruvate + CO2 + NADPH + H+ (R00216, EC 1.1.1.40). Catalysed by malate dehydrogenase (oxaloacetate-decarboxylating)(NADP+): DESPIGER_1992.
Dihydrolipoylprotein => Lipoylprotein. Dihydrolipoylprotein + NAD+ <=> Lipoylprotein + NADH + H+ (R03815, EC 1.8.1.4). Catalysed by dihydrolipoyl dehydrogenase: DESPIGER_0511.
Oxaloacetate + Acetyl-CoA <=> Citrate. Citrate + CoA <=> Acetyl-CoA + H2O + Oxaloacetate (R00351, EC 2.3.3.3). Catalysed by citrate (Re)-synthase: DESPIGER_1798.
O-Acetyl-L-serine + Hydrogen sulfide => L-Cysteine. O-Acetyl-L-serine + Hydrogen sulfide <=> L-Cysteine + Acetate (R00897, EC 2.5.1.47). Catalysed by cysteine synthase: DESPIGER_1687.
2-Oxoglutarate => Succinyl-CoA. 2-Oxoglutarate + CoA + NAD+ <=> Succinyl-CoA + CO2 + NADH + H+ (R08549, EC 1.2.1.105). Catalysed by dihydrolipoyl dehydrogenase: DESPIGER_0511.
L-Serine => Ammonia + Pyruvate. L-Serine <=> Pyruvate + Ammonia (R00220, EC 4.3.1.17). Catalysed by L-serine dehydratase: DESPIGER_1649.
Formylmethanofuran => Formate. Formylmethanofuran + H2O <=> Formate + Methanofuran (R08060, EC 1.2.7.12). Catalysed by formylmethanofuran dehydrogenase subunit E: DESPIGER_0735.
Formate => CO2. Formate + NAD+ <=> H+ + CO2 + NADH (R00519, EC 1.17.1.9). Catalysed by formate dehydrogenase iron-sulfur subunit: DESPIGER_0738, DESPIGER_2158.

## Modules complete in this genome
Cysteine biosynthesis, serine => cysteine (M00021)
Glycolysis, core module involving three-carbon compounds (M00002)
Glycolysis (Embden-Meyerhof pathway), glucose => pyruvate (M00001)
Pyruvate oxidation, pyruvate => acetyl-CoA (M00307)
